33871.0 (lanl/friendlyNets): Fructose and mannose metabolism
Organism: Coriobacterium glomerans
9 reactions and 15 genes.
The model file names no subsystems; reactions are grouped by the subsystem or pathway that their identifiers have in BiGG, VMH, KEGG or MetaCyc, so a group may be only a fragment of its pathway.

1. Protein-N(pai)-phosphohistidine:sugar N(pai)-phosphotransferase (rxn06578_c0), EC 2.7.1.69
   L-Sorbose + Protein N-pros-phosphohistidine <-> L-Sorbose 1P + Protein histidine  (cytosol)
   Genes: AEB07335.1 or AEB06356.1 or AEB07649.1 or AEB07384.1 or AEB07808.1 or AEB07120.1 or AEB06524.1

2. ATP:D-fructose-1-phosphate 6-phosphotransferase (rxn01492_c0), EC 2.7.1.56
   ATP + D-fructose-1-phosphate -> D-fructose-1,6-bisphosphate + ADP + H+  (cytosol)
   Genes: AEB06530.1 and AEB06365.1

3. D-Fructose 1-phosphate D-glyceraldehyde-3-phosphate-lyase (rxn01870_c0), EC 4.1.2.13
   D-fructose-1-phosphate <-> D-Glyceraldehyde + Glycerone-phosphate  (cytosol)
   Genes: AEB06726.1 or AEB07059.1

4. L-Rhamnulose-1-phosphate lactaldehyde-lyase (rxn01621_c0), EC 4.1.2.19
   L-Rhamnulose 1-phosphate <-> Glycerone-phosphate + L-Lactaldehyde  (cytosol)
   Genes: AEB06667.1

5. L-Rhamnose ketol-isomerase (rxn01761_c0), EC 5.3.1.14
   L-Rhamnose <-> L-Rhamnulose  (cytosol)
   Genes: AEB06666.1

6. ATP:L-rhamnulose 1-phosphotransferase (rxn02161_c0), EC 2.7.1.5
   L-Rhamnulose + ATP -> L-Rhamnulose 1-phosphate + ADP + H+  (cytosol)
   Genes: AEB06665.1

7. L-Rhamnose ketol-isomerase (rxn15337_c0), EC 5.3.1.14
   beta-L-Rhamnose <-> L-Rhamnulose  (cytosol)
   Genes: AEB06666.1

8. L-Rhamnose ketol-isomerase (rxn15338_c0), EC 5.3.1.14
   alpha-L-Rhamnose <-> L-Rhamnulose  (cytosol)
   Genes: AEB06666.1

9. D-Mannose 6-phosphate 1,6-phosphomutase (rxn01329_c0), EC 5.4.2.8
   D-mannose-6-phosphate <-> D-Mannose1-phosphate  (cytosol)
   Genes: AEB07299.1

Genes: AEB07335.1, AEB06356.1, AEB07649.1, AEB07384.1, AEB07808.1, AEB07120.1, AEB06524.1, AEB06530.1, AEB06365.1, AEB06665.1, AEB06726.1, AEB07059.1, AEB06666.1, AEB06667.1, AEB07299.1